allOutput (diCenzo-GC/S_meliloti_pSymA_swapping): Biotin metabolism
Organism: an organism or community that the file does not name
4 reactions and 4 genes.
The model file names no subsystems; reactions are grouped by the subsystem or pathway that their identifiers have in BiGG, VMH, KEGG or MetaCyc, so a group may be only a fragment of its pathway.

- H+ + L-Alanine + Pimeloyl-CoA → CoA + CO2 + 8-Amino-7-oxononanoate in the cytosol. 6-Carboxyhexanoyl-CoA:L-alanine C-carboxyhexanoyltransferase (EC 2.3.1.47), encoded by smc02272.
- S-Adenosyl-L-methionine + 8-Amino-7-oxononanoate ⇌ S-Adenosyl-4-methylthio-2-oxobutanoate + 7-8-Diaminononanoate in the cytosol. S-Adenosyl-L-methionine:8-amino-7-oxononanoate aminotransferase (EC 2.6.1.62), encoded by smb20379 or sma1855.
- PPi + Biotinyl-5-AMP ⇌ H+ + ATP + BIOT in the cytosol. Biotin:CoA ligase (AMP-forming) (EC 6.2.1.11, 6.3.4.10, 6.3.4.11), encoded by smc01928.
- Biotinyl-5-AMP → AMP + Holo-[carboxylase] in the cytosol. Biotinyl-5'-AMP:apo-[carboxylase] ligase (AMP-forming) (EC 6.3.4.10, 6.3.4.11, 6.3.4.15), encoded by smc01928.